Model Exported from COBRA Toolbox (hongzhonglu/yeast_GEM_multi_omics_analysis), a genome-scale metabolic model of Saccharomyces cerevisiae S288C: subsystems with one or two reactions

1. 8-amino-7-oxononanoate synthase
   H+ + L-alanine + pimeloyl-CoA → 8-amino-7-oxononanoate + carbon dioxide + coenzyme A  (cytoplasm)
   Note: model.S(601,77) curated (PR #222)
Subsystem: Biotin metabolism

1. carnitine O-acetyltransferase
   (R)-carnitine + acetyl-CoA → coenzyme A + O-acetylcarnitine  (cytoplasm)
   Genes: CAT2
2. carnitine O-acetyltransferase
   coenzyme A + O-acetylcarnitine → (R)-carnitine + acetyl-CoA  (cytoplasm)
   Genes: CAT2
Subsystem: Carnitine metabolism

1. GPI-anchor assembly, step 8
   6-O-{alpha-D-mannosyl-(1->6)-2-O-[(2-aminoethyl)phosphoryl]-alpha-D-mannosyl-(1->4)-alpha-D-glucosaminyl}-O-acyl-1-phosphatidyl-1D-myo-inositol + dolichyl D-mannosyl phosphate ⇌ 6-O-{alpha-D-mannosyl-(1->2)-alpha-D-mannosyl-(1->6)-2-O-[(2-aminoethyl)phosphoryl]-alpha-D-mannosyl-(1->4)-alpha-D-glucosaminyl}-O-acyl-1-phosphatidyl-1D-myo-inositol  (cytoplasm)
   Genes: GPI10
Subsystem: Glycosylphosphatidylinositol (gpi)-anchor biosynthesis

1. spontaneous cis-aconitate(3-) to trans-aconitate
   cis-aconitate ⇌ trans-aconitate  (cytoplasm)
2. spontaneous cis-aconitate(3-) to trans-aconitate
   cis-aconitate ⇌ trans-aconitate  (cytoplasm)
Subsystem: C5-branched dibasic acid metabolism

1. methylglyoxal synthase
   dihydroxyacetone phosphate → methylglyoxal + phosphate  (cytoplasm)
Subsystem: Propanoate metabolism

1. superoxide:superoxide oxidoreductase
   2 H+ + 2 superoxide → hydrogen peroxide + oxygen  (cytoplasm)
   Genes: SOD2
   Note: added after new annotation (PR #142) | rxnDirection curated (PR #227)
2. superoxide:superoxide oxidoreductase
   2 H+ + 2 superoxide → hydrogen peroxide + oxygen  (cytoplasm)
   Genes: SOD1
   Note: added after new annotation (PR #142) | rxnDirection curated (PR #227)
Subsystem: Superoxide metabolism

1. Zinc transporter YKE4
   Zn(2+) (s_4026) ⇌ Zn(2+) (s_4027)  (cytoplasm)
   Genes: ZRC1 or COT1
   Note: added after new annotation (PR #142)
Subsystem: Transport [m, v]

1. Benzil reductase ((S)-benzoin forming) IRC24 (EC 1.1.1.320) (Increased recombination centers protein 24)
   NADP(+) + (S)-benzoin ⇌ H+ + NADPH + benzil  (cytoplasm)
   Genes: IRC24
   Note: added after new annotation (PR #142)
Subsystem: Other

1. succinate:NAD+ oxidoreductase
   fumarate + H+ + NADH → NAD + succinate  (cytoplasm)
   Genes: OSM1
   Note: added after new annotation (PR #142) | rxnDirection curated (PR #227)
Subsystem: Cellular response to anaerobic conditions

1. octanoyl-[acp]:protein N6-octanoyltransferase
   octanoyl-ACP + Apoprotein ⇌ ACP1 + Protein N6-(octanoyl)lysine  (cytoplasm)
   Genes: LIP2
   Note: added after new annotation (PR #142)
2. lipoyl-[acp]:protein N6-lipoyltransferase
   Apoprotein + Lipoyl-[acp] ⇌ ACP1 + Protein N6-(lipoyl)lysine  (cytoplasm)
   Genes: LIP2
   Note: added after new annotation (PR #142)
Subsystem: Lipoic acid metabolism

1. alkaline phosphatase
   H2O + cysteamine S-phosphate → phosphate + cysteamine  (cytoplasm)
2. Cysteamine:oxygen oxidoreductase
   oxygen + cysteamine → H+ + hypotaurine  (cytoplasm)
Subsystem: Taurine and hypotaurine metabolism